One subsystem of 428 (emmaatlls/git_repository_emma), a genome-scale metabolic model of an organism or community that the file does not name: 3 reactions and 1 gene.
The model file names no subsystems; reactions are grouped by the subsystem or pathway that their identifiers have in BiGG, VMH, KEGG or MetaCyc, so a group may be only a fragment of its pathway.

- Acetyl-CoA + 23 H+ + 8 Malonyl CoA + 16 NADPH => 8 CO2 + 9 CoA + 7 H2O + 16 NADP+ + Octadecanoate (n-C18:0) in the cytosol. B-ketoacyl synthetase (octadecanoate) (EC 2.3.1.41), encoded by IHNGAE_04540.
- Acetyl-CoA + 22 H+ + 8 Malonyl CoA + 15 NADPH => 8 CO2 + 9 CoA + 7 H2O + 15 NADP+ + Octadecenoate (n-C18:1) in the cytosol. B-ketoacyl synthetase (n-C18:1), encoded by IHNGAE_04540.
- Acetyl-CoA + 19 H+ + 7 Malonyl CoA + 13 NADPH => 7 CO2 + 8 CoA + 6 H2O + Hexadecenoate (n-C16:1) + 13 NADP+ in the cytosol. B-ketoacyl synthetase (n-C16:1), encoded by IHNGAE_04540.

Subsystem: Fatty acid synthesis